OptFlux repository model yeast_7.6: Transport (part 1 of 6)
Organism: Saccharomyces cerevisiae S288C
1070 reactions and 204 genes.
The model file names no subsystems; reactions are grouped by the subsystem or pathway that their identifiers have in BiGG, VMH, KEGG or MetaCyc, so a group may be only a fragment of its pathway.

- UDP-D-glucose [cytoplasm] => (1->6)-beta-D-glucan [cell envelope] + H+ [cytoplasm] + UDP [cytoplasm]. 1,6-beta-glucan synthase, encoded by SKN1 or KRE6. PMID 8321211.
- ADP [mitochondrion] + 4 H+ [cytoplasm] + phosphate [mitochondrion] => ATP [mitochondrion] + 3 H+ [mitochondrion] + H2O [mitochondrion]. ATP synthase, encoded by (ATP8 and ATP6 and OLI1 and ATP1 and ATP3 and ATP16 and ATP5 and TIM11 and ATP17 and ATP2 and ATP7 and ATP14 and ATP18 and ATP4 and ATP15) or (ATP8 and ATP6 and OLI1 and ATP1 and ATP3 and ATP16 and ATP5 and ATP17 and ATP2 and ATP7 and ATP14 and ATP18 and ATP4 and ATP15 and ATP20). PMID 6223276, 10576729.
- ATP [cytoplasm] + H2O [cytoplasm] => ADP [cytoplasm] + H+ [extracellular] + phosphate [cytoplasm]. ATPase, cytosolic, encoded by (PMP1 and PMP2 and PMA1) or (PMP1 and PMP2 and PMA2) or YND1. PMID 10409709.
- H+ [cytoplasm] + NADH [cytoplasm] + ubiquinone-6 [mitochondrion] => NAD [cytoplasm] + ubiquinol-6 [mitochondrion]. NADH dehydrogenase, cytosolic/mitochondrial, encoded by NDE2 or NDE1. PMID 9733747.
- ATP [cytoplasm] + H2O [cytoplasm] + taurocholic acid [cytoplasm] => ADP [cytoplasm] + phosphate [cytoplasm] + H+ [cytoplasm] + taurocholic acid [vacuole]. taurcholate via ABC system, encoded by YBT1. PMID 9182565.
- ATP [cytoplasm] + H2O [cytoplasm] + H+ [cytoplasm] => ADP [cytoplasm] + phosphate [cytoplasm] + 2 H+ [Golgi]. V-ATPase, Golgi, encoded by VMA2 and VMA1 and VMA3 and VMA8 and VMA7 and VMA16 and VMA10 and VMA5 and VMA6 and STV1 and VMA4 and VMA11 and VMA13. PMID 11278748, 11836511.
- ATP [cytoplasm] + H2O [cytoplasm] + H+ [cytoplasm] => ADP [cytoplasm] + phosphate [cytoplasm] + 2 H+ [vacuole]. V-ATPase, vacuole, encoded by VMA2 and VMA1 and VMA3 and VMA8 and VMA7 and VMA16 and VMA10 and VMA5 and VMA6 and VPH1 and VMA4 and VMA11 and VMA13. PMID 11278748, 11836511.
- (R)-mevalonate [extracellular] <=> (R)-mevalonate [cytoplasm]. (R)-mevalonate transport, no gene assigned. PMID 15215118.
- (R,R)-2,3-butanediol [cytoplasm] <=> (R,R)-2,3-butanediol [extracellular]. (R,R)-butanediol transport, no gene assigned. PMID 10938079.
- 2-methylbutyl acetate [cytoplasm] => 2-methylbutyl acetate [extracellular]. 2-methylbutyl transport, no gene assigned. PMID 10653746.
- 3-hexaprenyl-4,5-dihydroxybenzoic acid [cytoplasm] <=> 3-hexaprenyl-4,5-dihydroxybenzoic acid [mitochondrion]. 3-hexaprenyl-4,5-dihydroxybenzoate transport, no gene assigned. PMID 11583838.
- gamma-aminobutyrate [extracellular] + H+ [extracellular] => gamma-aminobutyrate [cytoplasm] + H+ [cytoplasm]. 4-aminobutyrate transport, encoded by UGA4 or PUT4.
- gamma-aminobutyrate [cytoplasm] <=> gamma-aminobutyrate [mitochondrion]. 4-aminobutyrate transport, no gene assigned.
- 5-aminolevulinate [extracellular] + H+ [extracellular] => 5-aminolevulinate [cytoplasm] + H+ [cytoplasm]. 5-aminolevulinate transport, encoded by UGA4.
- 5-aminolevulinate [cytoplasm] <=> 5-aminolevulinate [mitochondrion]. 5-aminolevulinate transport, no gene assigned.
- 5-formyltetrahydrofolic acid [extracellular] <=> 5-formyltetrahydrofolic acid [cytoplasm]. 5-formyltetrahydrofolic acid transport, no gene assigned. PMID 8573145.
- 8-amino-7-oxononanoate [extracellular] + H+ [extracellular] <=> 8-amino-7-oxononanoate [cytoplasm] + H+ [cytoplasm]. 8-Amino-7-oxononanoate transport, encoded by BIO5. PMID 10333520.
- acetate [cytoplasm] <=> acetate [extracellular]. acetate transport, encoded by ADY2. PMID 14968426.
- ethyl acetate [cytoplasm] => ethyl acetate [extracellular]. acetic ester transport, no gene assigned. PMID 10653746.
- adenine [extracellular] + H+ [extracellular] => adenine [cytoplasm] + H+ [cytoplasm]. adenine transport, encoded by FCY2 or FCY21 or FCY22 or TPN1.
- adenine [cytoplasm] <=> adenine [mitochondrion]. adenine transport, no gene assigned.
- adenosine [extracellular] + H+ [extracellular] => adenosine [cytoplasm] + H+ [cytoplasm]. adenosine transport, encoded by FUN26. PMID 10827169.
- ADP [cytoplasm] + ATP [mitochondrion] <=> ADP [mitochondrion] + ATP [cytoplasm]. ADP/ATP transporter, encoded by PET9 or AAC3 or AAC1. PMID 22672422, 7003152, 14998997.
- ADP [peroxisome] + ATP [cytoplasm] + H+ [peroxisome] => ADP [cytoplasm] + ATP [peroxisome] + H+ [cytoplasm]. ADP/ATP transporter, encoded by ANT1.
- allantoate [extracellular] => allantoate [cytoplasm]. allantoate uniport, encoded by DAL5.
- allantoin [extracellular] => allantoin [cytoplasm]. allantoin uniport, encoded by DAL4.
- ammonium [extracellular] <=> ammonium [cytoplasm]. ammonia transport, encoded by ATO3 or MEP1 or MEP2 or MEP3. PMID 12966084.
- AMP [peroxisome] + ATP [cytoplasm] + H+ [peroxisome] => AMP [cytoplasm] + ATP [peroxisome] + H+ [cytoplasm]. AMP/ATP transporter, encoded by ANT1.
- biotin [extracellular] + H+ [extracellular] => biotin [cytoplasm] + H+ [cytoplasm]. biotin uptake, encoded by VHT1.
- ceramide-2' (C24) [endoplasmic reticulum] <=> ceramide-2' (C24) [Golgi]. ceramide-2' (sphinganine:n-C24:0OH) transport, no gene assigned. PMID 12484746.
- 1-phosphatidyl-1D-myo-inositol (1-16:0, 2-16:1) [Golgi membrane] + ceramide-2' (C24) [Golgi] => diglyceride (1-16:0, 2-16:1) [Golgi membrane] + inositol-P-ceramide B' (C24) [Golgi]. IPC synthase (PI (1-16:0, 2-16:1) ceramide-2' (C24)), encoded by KEI1 and AUR1. PMID 18296751, 9092515.
- inositol-P-ceramide B' (C24) [Golgi] <=> inositol-P-ceramide B' (C24) [endoplasmic reticulum]. IPC transport, no gene assigned.
- diglyceride (1-16:0, 2-16:1) [endoplasmic reticulum membrane] <=> diglyceride (1-16:0, 2-16:1) [Golgi membrane]. diglyceride (1-16:0, 2-16:1) transport, ER membrane-Golgi membrane, no gene assigned.
- 1-phosphatidyl-1D-myo-inositol (1-16:1, 2-16:1) [Golgi membrane] + ceramide-2' (C24) [Golgi] => diglyceride (1-16:1, 2-16:1) [Golgi membrane] + inositol-P-ceramide B' (C24) [Golgi]. IPC synthase (PI (1-16:1, 2-16:1) ceramide-2' (C24)), encoded by KEI1 and AUR1. PMID 18296751, 9092515.
- diglyceride (1-16:1, 2-16:1) [endoplasmic reticulum membrane] <=> diglyceride (1-16:1, 2-16:1) [Golgi membrane]. diglyceride (1-16:1, 2-16:1) transport, ER membrane-Golgi membrane, no gene assigned.
- 1-phosphatidyl-1D-myo-inositol (1-18:0, 2-16:1) [Golgi membrane] + ceramide-2' (C24) [Golgi] => diglyceride (1-18:0, 2-16:1) [Golgi membrane] + inositol-P-ceramide B' (C24) [Golgi]. IPC synthase (PI (1-18:0, 2-16:1) ceramide-2' (C24)), encoded by KEI1 and AUR1. PMID 18296751, 9092515.
- diglyceride (1-18:0, 2-16:1) [endoplasmic reticulum membrane] <=> diglyceride (1-18:0, 2-16:1) [Golgi membrane]. diglyceride (1-18:0, 2-16:1) transport, ER membrane-Golgi membrane, no gene assigned.
- 1-phosphatidyl-1D-myo-inositol (1-18:1, 2-16:1) [Golgi membrane] + ceramide-2' (C24) [Golgi] => diglyceride (1-18:1, 2-16:1) [Golgi membrane] + inositol-P-ceramide B' (C24) [Golgi]. IPC synthase (PI (1-18:1, 2-16:1) ceramide-2' (C24)), encoded by KEI1 and AUR1. PMID 18296751, 9092515.
- diglyceride (1-18:1, 2-16:1) [endoplasmic reticulum membrane] <=> diglyceride (1-18:1, 2-16:1) [Golgi membrane]. diglyceride (1-18:1, 2-16:1) transport, ER membrane-Golgi membrane, no gene assigned.
- 1-phosphatidyl-1D-myo-inositol (1-16:0, 2-18:1) [Golgi membrane] + ceramide-2' (C24) [Golgi] => diglyceride (1-16:0, 2-18:1) [Golgi membrane] + inositol-P-ceramide B' (C24) [Golgi]. IPC synthase (PI (1-16:0, 2-18:1) ceramide-2' (C24)), encoded by KEI1 and AUR1. PMID 18296751, 9092515.
- diglyceride (1-16:0, 2-18:1) [endoplasmic reticulum membrane] <=> diglyceride (1-16:0, 2-18:1) [Golgi membrane]. diglyceride (1-16:0, 2-18:1) transport, ER membrane-Golgi membrane, no gene assigned.
- 1-phosphatidyl-1D-myo-inositol (1-16:1, 2-18:1) [Golgi membrane] + ceramide-2' (C24) [Golgi] => diglyceride (1-16:1, 2-18:1) [Golgi membrane] + inositol-P-ceramide B' (C24) [Golgi]. IPC synthase (PI (1-16:1, 2-18:1) ceramide-2' (C24)), encoded by KEI1 and AUR1. PMID 18296751, 9092515.
- diglyceride (1-16:1, 2-18:1) [endoplasmic reticulum membrane] <=> diglyceride (1-16:1, 2-18:1) [Golgi membrane]. diglyceride (1-16:1, 2-18:1) transport, ER membrane-Golgi membrane, no gene assigned.
- 1-phosphatidyl-1D-myo-inositol (1-18:0, 2-18:1) [Golgi membrane] + ceramide-2' (C24) [Golgi] => diglyceride (1-18:0, 2-18:1) [Golgi membrane] + inositol-P-ceramide B' (C24) [Golgi]. IPC synthase (PI (1-18:0, 2-18:1) ceramide-2' (C24)), encoded by KEI1 and AUR1. PMID 18296751, 9092515.
- diglyceride (1-18:0, 2-18:1) [endoplasmic reticulum membrane] <=> diglyceride (1-18:0, 2-18:1) [Golgi membrane]. diglyceride (1-18:0, 2-18:1) transport, ER membrane-Golgi membrane, no gene assigned.
- 1-phosphatidyl-1D-myo-inositol (1-18:1, 2-18:1) [Golgi membrane] + ceramide-2' (C24) [Golgi] => diglyceride (1-18:1, 2-18:1) [Golgi membrane] + inositol-P-ceramide B' (C24) [Golgi]. IPC synthase (PI (1-18:1, 2-18:1) ceramide-2' (C24)), encoded by KEI1 and AUR1. PMID 18296751, 9092515.
- diglyceride (1-18:1, 2-18:1) [endoplasmic reticulum membrane] <=> diglyceride (1-18:1, 2-18:1) [Golgi membrane]. diglyceride (1-18:1, 2-18:1) transport, ER membrane-Golgi membrane, no gene assigned.
- ceramide-2' (C26) [endoplasmic reticulum] <=> ceramide-2' (C26) [Golgi]. ceramide-2' (sphinganine:n-C26:0OH) transport, no gene assigned. PMID 12484746.
- 1-phosphatidyl-1D-myo-inositol (1-16:0, 2-16:1) [Golgi membrane] + ceramide-2' (C26) [Golgi] => diglyceride (1-16:0, 2-16:1) [Golgi membrane] + inositol-P-ceramide B' (C26) [Golgi]. IPC synthase (PI (1-16:0, 2-16:1) ceramide-2' (C26)), encoded by KEI1 and AUR1. PMID 18296751, 9092515.
- inositol-P-ceramide B' (C26) [Golgi] <=> inositol-P-ceramide B' (C26) [endoplasmic reticulum]. IPC transport, no gene assigned.
- 1-phosphatidyl-1D-myo-inositol (1-16:1, 2-16:1) [Golgi membrane] + ceramide-2' (C26) [Golgi] => diglyceride (1-16:1, 2-16:1) [Golgi membrane] + inositol-P-ceramide B' (C26) [Golgi]. IPC synthase (PI (1-16:1, 2-16:1) ceramide-2' (C26)), encoded by KEI1 and AUR1. PMID 18296751, 9092515.
- 1-phosphatidyl-1D-myo-inositol (1-18:0, 2-16:1) [Golgi membrane] + ceramide-2' (C26) [Golgi] => diglyceride (1-18:0, 2-16:1) [Golgi membrane] + inositol-P-ceramide B' (C26) [Golgi]. IPC synthase (PI (1-18:0, 2-16:1) ceramide-2' (C26)), encoded by KEI1 and AUR1. PMID 18296751, 9092515.
- 1-phosphatidyl-1D-myo-inositol (1-18:1, 2-16:1) [Golgi membrane] + ceramide-2' (C26) [Golgi] => diglyceride (1-18:1, 2-16:1) [Golgi membrane] + inositol-P-ceramide B' (C26) [Golgi]. IPC synthase (PI (1-18:1, 2-16:1) ceramide-2' (C26)), encoded by KEI1 and AUR1. PMID 18296751, 9092515.
- 1-phosphatidyl-1D-myo-inositol (1-16:0, 2-18:1) [Golgi membrane] + ceramide-2' (C26) [Golgi] => diglyceride (1-16:0, 2-18:1) [Golgi membrane] + inositol-P-ceramide B' (C26) [Golgi]. IPC synthase (PI (1-16:0, 2-18:1) ceramide-2' (C26)), encoded by KEI1 and AUR1. PMID 18296751, 9092515.
- 1-phosphatidyl-1D-myo-inositol (1-16:1, 2-18:1) [Golgi membrane] + ceramide-2' (C26) [Golgi] => diglyceride (1-16:1, 2-18:1) [Golgi membrane] + inositol-P-ceramide B' (C26) [Golgi]. IPC synthase (PI (1-16:1, 2-18:1) ceramide-2' (C26)), encoded by KEI1 and AUR1. PMID 18296751, 9092515.
- 1-phosphatidyl-1D-myo-inositol (1-18:0, 2-18:1) [Golgi membrane] + ceramide-2' (C26) [Golgi] => diglyceride (1-18:0, 2-18:1) [Golgi membrane] + inositol-P-ceramide B' (C26) [Golgi]. IPC synthase (PI (1-18:0, 2-18:1) ceramide-2' (C26)), encoded by KEI1 and AUR1. PMID 18296751, 9092515.
- 1-phosphatidyl-1D-myo-inositol (1-18:1, 2-18:1) [Golgi membrane] + ceramide-2' (C26) [Golgi] => diglyceride (1-18:1, 2-18:1) [Golgi membrane] + inositol-P-ceramide B' (C26) [Golgi]. IPC synthase (PI (1-18:1, 2-18:1) ceramide-2' (C26)), encoded by KEI1 and AUR1. PMID 18296751, 9092515.
- ceramide-3 (C24) [endoplasmic reticulum] <=> ceramide-3 (C24) [Golgi]. ceramide-3 (Phytosphingosine:n-C24:0OH) transport, no gene assigned. PMID 12484746.
- 1-phosphatidyl-1D-myo-inositol (1-16:0, 2-16:1) [Golgi membrane] + ceramide-3 (C24) [Golgi] => diglyceride (1-16:0, 2-16:1) [Golgi membrane] + inositol-P-ceramide C (C24) [Golgi]. IPC synthase (PI (1-16:0, 2-16:1) ceramide-3 (C24)), encoded by KEI1 and AUR1. PMID 18296751, 9092515.
- inositol-P-ceramide C (C24) [Golgi] <=> inositol-P-ceramide C (C24) [endoplasmic reticulum]. IPC transport, no gene assigned.
- 1-phosphatidyl-1D-myo-inositol (1-16:1, 2-16:1) [Golgi membrane] + ceramide-3 (C24) [Golgi] => diglyceride (1-16:1, 2-16:1) [Golgi membrane] + inositol-P-ceramide C (C24) [Golgi]. IPC synthase (PI (1-16:1, 2-16:1) ceramide-3 (C24)), encoded by KEI1 and AUR1. PMID 18296751, 9092515.
- 1-phosphatidyl-1D-myo-inositol (1-18:0, 2-16:1) [Golgi membrane] + ceramide-3 (C24) [Golgi] => diglyceride (1-18:0, 2-16:1) [Golgi membrane] + inositol-P-ceramide C (C24) [Golgi]. IPC synthase (PI (1-18:0, 2-16:1) ceramide-3 (C24)), encoded by KEI1 and AUR1. PMID 18296751, 9092515.
- 1-phosphatidyl-1D-myo-inositol (1-18:1, 2-16:1) [Golgi membrane] + ceramide-3 (C24) [Golgi] => diglyceride (1-18:1, 2-16:1) [Golgi membrane] + inositol-P-ceramide C (C24) [Golgi]. IPC synthase (PI (1-18:1, 2-16:1) ceramide-3 (C24)), encoded by KEI1 and AUR1. PMID 18296751, 9092515.
- 1-phosphatidyl-1D-myo-inositol (1-16:0, 2-18:1) [Golgi membrane] + ceramide-3 (C24) [Golgi] => diglyceride (1-16:0, 2-18:1) [Golgi membrane] + inositol-P-ceramide C (C24) [Golgi]. IPC synthase (PI (1-16:0, 2-18:1) ceramide-3 (C24)), encoded by KEI1 and AUR1. PMID 18296751, 9092515.
- 1-phosphatidyl-1D-myo-inositol (1-16:1, 2-18:1) [Golgi membrane] + ceramide-3 (C24) [Golgi] => diglyceride (1-16:1, 2-18:1) [Golgi membrane] + inositol-P-ceramide C (C24) [Golgi]. IPC synthase (PI (1-16:1, 2-18:1) ceramide-3 (C24)), encoded by KEI1 and AUR1. PMID 18296751, 9092515.
- 1-phosphatidyl-1D-myo-inositol (1-18:0, 2-18:1) [Golgi membrane] + ceramide-3 (C24) [Golgi] => diglyceride (1-18:0, 2-18:1) [Golgi membrane] + inositol-P-ceramide C (C24) [Golgi]. IPC synthase (PI (1-18:0, 2-18:1) ceramide-3 (C24)), encoded by KEI1 and AUR1. PMID 18296751, 9092515.
- 1-phosphatidyl-1D-myo-inositol (1-18:1, 2-18:1) [Golgi membrane] + ceramide-3 (C24) [Golgi] => diglyceride (1-18:1, 2-18:1) [Golgi membrane] + inositol-P-ceramide C (C24) [Golgi]. IPC synthase (PI (1-18:1, 2-18:1) ceramide-3 (C24)), encoded by KEI1 and AUR1. PMID 18296751, 9092515.
- ceramide-3 (C26) [endoplasmic reticulum] <=> ceramide-3 (C26) [Golgi]. ceramide-3 (Phytosphingosine:n-C26:0OH) transport, no gene assigned. PMID 12484746.
- 1-phosphatidyl-1D-myo-inositol (1-16:0, 2-16:1) [Golgi membrane] + ceramide-3 (C26) [Golgi] => diglyceride (1-16:0, 2-16:1) [Golgi membrane] + inositol-P-ceramide C (C26) [Golgi]. IPC synthase (PI (1-16:0, 2-16:1) ceramide-3 (C26)), encoded by KEI1 and AUR1. PMID 18296751, 9092515.
- inositol-P-ceramide C (C26) [Golgi] <=> inositol-P-ceramide C (C26) [endoplasmic reticulum]. IPC transport, no gene assigned.
- 1-phosphatidyl-1D-myo-inositol (1-16:1, 2-16:1) [Golgi membrane] + ceramide-3 (C26) [Golgi] => diglyceride (1-16:1, 2-16:1) [Golgi membrane] + inositol-P-ceramide C (C26) [Golgi]. IPC synthase (PI (1-16:1, 2-16:1) ceramide-3 (C26)), encoded by KEI1 and AUR1. PMID 18296751, 9092515.
- 1-phosphatidyl-1D-myo-inositol (1-18:0, 2-16:1) [Golgi membrane] + ceramide-3 (C26) [Golgi] => diglyceride (1-18:0, 2-16:1) [Golgi membrane] + inositol-P-ceramide C (C26) [Golgi]. IPC synthase (PI (1-18:0, 2-16:1) ceramide-3 (C26)), encoded by KEI1 and AUR1. PMID 18296751, 9092515.
- 1-phosphatidyl-1D-myo-inositol (1-18:1, 2-16:1) [Golgi membrane] + ceramide-3 (C26) [Golgi] => diglyceride (1-18:1, 2-16:1) [Golgi membrane] + inositol-P-ceramide C (C26) [Golgi]. IPC synthase (PI (1-18:1, 2-16:1) ceramide-3 (C26)), encoded by KEI1 and AUR1. PMID 18296751, 9092515.
- 1-phosphatidyl-1D-myo-inositol (1-16:0, 2-18:1) [Golgi membrane] + ceramide-3 (C26) [Golgi] => diglyceride (1-16:0, 2-18:1) [Golgi membrane] + inositol-P-ceramide C (C26) [Golgi]. IPC synthase (PI (1-16:0, 2-18:1) ceramide-3 (C26)), encoded by KEI1 and AUR1. PMID 18296751, 9092515.
- 1-phosphatidyl-1D-myo-inositol (1-16:1, 2-18:1) [Golgi membrane] + ceramide-3 (C26) [Golgi] => diglyceride (1-16:1, 2-18:1) [Golgi membrane] + inositol-P-ceramide C (C26) [Golgi]. IPC synthase (PI (1-16:1, 2-18:1) ceramide-3 (C26)), encoded by KEI1 and AUR1. PMID 18296751, 9092515.
- 1-phosphatidyl-1D-myo-inositol (1-18:0, 2-18:1) [Golgi membrane] + ceramide-3 (C26) [Golgi] => diglyceride (1-18:0, 2-18:1) [Golgi membrane] + inositol-P-ceramide C (C26) [Golgi]. IPC synthase (PI (1-18:0, 2-18:1) ceramide-3 (C26)), encoded by KEI1 and AUR1. PMID 18296751, 9092515.
- 1-phosphatidyl-1D-myo-inositol (1-18:1, 2-18:1) [Golgi membrane] + ceramide-3 (C26) [Golgi] => diglyceride (1-18:1, 2-18:1) [Golgi membrane] + inositol-P-ceramide C (C26) [Golgi]. IPC synthase (PI (1-18:1, 2-18:1) ceramide-3 (C26)), encoded by KEI1 and AUR1. PMID 18296751, 9092515.
- choline [extracellular] + H+ [extracellular] => choline [cytoplasm] + H+ [cytoplasm]. choline transport, encoded by HNM1.
- choline [cell envelope] <=> choline [cytoplasm]. choline transport, no gene assigned.
- coenzyme A [cytoplasm] => coenzyme A [mitochondrion]. coenzyme A transport, encoded by LEU5. PMID 11158296.
- CMP [mitochondrion] + CTP [cytoplasm] + H+ [cytoplasm] => CMP [cytoplasm] + CTP [mitochondrion] + H+ [mitochondrion]. CTP transport, encoded by RIM2. PMID 16844075.
- CTP [mitochondrion] <=> CTP [mitochondrial membrane]. CTP transport, mitochondrion-mitochondrial membrane, no gene assigned.
- CMP [mitochondrion] + CTP [cytoplasm] + 2 H+ [cytoplasm] => CMP [cytoplasm] + CTP [mitochondrion] + 2 H+ [mitochondrion]. CTP/CMP antiport, encoded by RIM2. PMID 16194150.
- cytidine [extracellular] + H+ [extracellular] => cytidine [cytoplasm] + H+ [cytoplasm]. cytidine transport, encoded by FUN26. PMID 10827170.
- cytosine [extracellular] + H+ [extracellular] => cytosine [cytoplasm] + H+ [cytoplasm]. cytosine transport, encoded by FCY2 or FCY21 or FCY22 or TPN1.
- D-fructose [extracellular] + H+ [extracellular] => D-fructose [cytoplasm] + H+ [cytoplasm]. D-fructose transport, encoded by HXT15 or HXT7 or HXT6 or HXT3 or HXT13 or HXT10 or HXT4 or HXT1 or HXT5 or HXT8 or HXT9 or HXT16 or HXT2 or HXT17 or HXT11.
- D-galactose [extracellular] + H+ [extracellular] => D-galactose [cytoplasm] + H+ [cytoplasm]. D-galactose transport, encoded by STL1 or HXT10 or HXT9 or GAL2 or HXT14 or HXT11.
- (R)-lactate [extracellular] + H+ [extracellular] <=> (R)-lactate [cytoplasm] + H+ [cytoplasm]. D-lactate transport, encoded by JEN1.
- (R)-lactate [cytoplasm] + H+ [cytoplasm] => (R)-lactate [mitochondrion] + H+ [mitochondrion]. D-lactate transport, no gene assigned. PMID 14871487.
- (R)-lactate [cytoplasm] + pyruvate [mitochondrion] <=> (R)-lactate [mitochondrion] + pyruvate [cytoplasm]. D-lactate/pyruvate antiport, no gene assigned. PMID 14871487.
- H+ [extracellular] + pyruvate [extracellular] <=> H+ [cytoplasm] + pyruvate [cytoplasm]. pyruvate transport, encoded by JEN1.
- H+ [cytoplasm] + pyruvate [cytoplasm] => H+ [mitochondrion] + pyruvate [mitochondrion]. pyruvate transport, encoded by (MPC1 and MPC3) or (MPC1 and MPC2). PMID 22628558.
- D-mannose [extracellular] + H+ [extracellular] => D-mannose [cytoplasm] + H+ [cytoplasm]. D-mannose transport, encoded by HXT15 or HXT7 or HXT6 or HXT3 or HXT13 or HXT10 or HXT4 or HXT1 or HXT5 or HXT8 or HXT9 or HXT16 or HXT2 or HXT17 or HXT11.
- episterol [extracellular] <=> episterol [cytoplasm]. episterol transport, encoded by PDR11 or AUS1. PMID 12077145.
- episterol [cytoplasm] <=> episterol [endoplasmic reticulum membrane]. episterol transport, cytoplasm-ER membrane, no gene assigned.
- episterol [endoplasmic reticulum membrane] <=> episterol [lipid particle]. episterol transport, ER membrane-lipid particle, no gene assigned.
- ergosterol [extracellular] <=> ergosterol [cytoplasm]. ergosterol transport, encoded by PDR11 or AUS1. PMID 12077145.
- ergosterol [cell envelope] <=> ergosterol [cytoplasm]. ergosterol transport, encoded by PDR11 or AUS1. PMID 17434796.
- ergosterol [endoplasmic reticulum] <=> ergosterol [cytoplasm]. ergosterol transport, no gene assigned.
- ergosterol [cytoplasm] <=> ergosterol [lipid particle]. ergosterol transport, no gene assigned.
- ergosterol [cytoplasm] <=> ergosterol [cell envelope]. ergosterol transport, no gene assigned.
- ergosterol [cytoplasm] <=> ergosterol [endoplasmic reticulum membrane]. ergosterol transport, cytoplasm-ER membrane, no gene assigned.
- ergosterol [endoplasmic reticulum] <=> ergosterol [endoplasmic reticulum membrane]. ergosterol transport, ER-ER membrane, no gene assigned.
- ethanolamine [extracellular] <=> ethanolamine [cytoplasm]. ethanolamine transport, no gene assigned. PMID 15201274.
- FADH2 [mitochondrion] => FADH2 [cytoplasm]. fadH2 transport, encoded by FLX1. PMID 8631763.
- fecosterol [extracellular] <=> fecosterol [cytoplasm]. fecosterol transport, encoded by PDR11 or AUS1. PMID 12077145.
- fecosterol [cell envelope] <=> fecosterol [cytoplasm]. fecosterol transport, encoded by PDR11 or AUS1. PMID 17434796.
- fecosterol [cytoplasm] <=> fecosterol [endoplasmic reticulum membrane]. fecosterol transport, cytoplasm-ER membrane, no gene assigned.
- fecosterol [endoplasmic reticulum membrane] <=> fecosterol [lipid particle]. fecosterol transport, ER membrane-lipid particle, no gene assigned.
- folate [extracellular] <=> folate [cytoplasm]. folic acid transport, no gene assigned. PMID 15215118.
- GDP-alpha-D-mannose [cytoplasm] + GMP [Golgi] => GDP-alpha-D-mannose [Golgi] + GMP [cytoplasm]. GDP-mannose antiport, encoded by VRG4. PMID 9395539.
- GDP-alpha-D-mannose [cytoplasm] <=> GDP-alpha-D-mannose [Golgi]. GDP-alpha-D-mannose transport, no gene assigned.
- D-glucose [extracellular] => D-glucose [cytoplasm]. glucose transport, encoded by HXT15 or MPH2 or HXT7 or HXT6 or HXT3 or STL1 or HXT13 or HXT10 or HXT4 or HXT1 or HXT5 or HXT8 or HXT9 or HXT16 or MPH3 or GAL2 or HXT2 or HXT17 or HXT11. PMID 10618490.
- D-glucose [cytoplasm] <=> D-glucose [vacuole]. glucose transport, vacuolar, no gene assigned.
- glutathione [extracellular] => glutathione [cytoplasm]. glutathione transport, encoded by OPT1. PMID 10788431.
- ATP [cytoplasm] + H2O [cytoplasm] + glutathione [cytoplasm] => ADP [cytoplasm] + phosphate [cytoplasm] + H+ [cytoplasm] + glutathione [vacuole]. reduced glutathione via ABC system, encoded by YCF1. PMID 9729482.
- glutathione [cytoplasm] <=> glutathione [vacuole]. glutathione transport, encoded by YCF1 or BPT1. PMID 10790694.
- 1-(sn-glycero-3-phospho)-1D-myo-inositol [extracellular] <=> 1-(sn-glycero-3-phospho)-1D-myo-inositol [cytoplasm]. glycero-3-phospho-1-inositol transport, encoded by GIT1. PMID 15145930.
- 1-(sn-glycero-3-phospho)-1D-myo-inositol [cell envelope] <=> 1-(sn-glycero-3-phospho)-1D-myo-inositol [cytoplasm]. 1-(sn-glycero-3-phospho)-1D-myo-inositol transport, cell envelope-cytoplasm, no gene assigned.
- sn-glycero-3-phosphocholine [extracellular] <=> sn-glycero-3-phosphocholine [cytoplasm]. glycero-3-phosphocholine transport, encoded by GIT1. PMID 15145930.
- sn-glycero-3-phosphocholine [endoplasmic reticulum membrane] <=> sn-glycero-3-phosphocholine [cytoplasm]. sn-glycero-3-phosphocholine transport, ER membrane-cytoplasm, no gene assigned.
- sn-glycero-3-phosphocholine [cell envelope] <=> sn-glycero-3-phosphocholine [cytoplasm]. sn-glycero-3-phosphocholine transport, cell envelope-cytoplasm, no gene assigned.
- H+ [extracellular] + L-glycine [extracellular] <=> H+ [cytoplasm] + L-glycine [cytoplasm]. glycine transport, encoded by AGP1 or GAP1 or TAT2 or PUT4 or DIP5. PMID 9573211.
- L-glycine [cytoplasm] <=> L-glycine [mitochondrion]. glycine transport, no gene assigned.
- glycogen [cytoplasm] => glycogen [vacuole]. glycogen vacuolar 'transport' via autophagy, no gene assigned. PMID 11486014.
- GDP [mitochondrion] + GTP [cytoplasm] + H+ [cytoplasm] => GDP [cytoplasm] + GTP [mitochondrion] + H+ [mitochondrion]. GTP/GDP translocase, encoded by GGC1. PMID 14998997.
- guanine [extracellular] + H+ [extracellular] <=> guanine [cytoplasm] + H+ [cytoplasm]. guanine transport, encoded by FCY2 or FCY21 or FCY22 or TPN1.
- guanine [cytoplasm] <=> guanine [mitochondrion]. guanine transport, no gene assigned.
- H+ [extracellular] + myo-inositol [extracellular] => H+ [cytoplasm] + myo-inositol [cytoplasm]. inositol transport, encoded by ITR1 or ITR2.
- myo-inositol [cytoplasm] <=> myo-inositol [endoplasmic reticulum membrane]. myo-inositol transport, cytoplasm-ER membrane, no gene assigned.
- iron [extracellular] => iron [cytoplasm]. iron (II) transport, encoded by FET4. PMID 9115232.
- iron [cytoplasm] => iron [mitochondrion]. iron (II) transport, no gene assigned. PMID 9660806.
- isoamyl acetate [cytoplasm] => isoamyl acetate [extracellular]. isoamyl acetate transport, no gene assigned. PMID 10653746.
- isobutyl acetate [cytoplasm] => isobutyl acetate [extracellular]. isobutyl acetate transport, no gene assigned. PMID 10653746.
- isopentenyl diphosphate [cytoplasm] <=> isopentenyl diphosphate [mitochondrion]. isopentenyl diphosphate transport, no gene assigned. PMID 11583838.
- H+ [extracellular] + L-alanine [extracellular] <=> H+ [cytoplasm] + L-alanine [cytoplasm]. L-alanine transport, encoded by BAP2 or AGP1 or BAP3 or GAP1 or TAT2 or PUT4 or DIP5. PMID 7495881, 9489675.
- H+ [extracellular] + L-arginine [extracellular] <=> H+ [cytoplasm] + L-arginine [cytoplasm]. L-arganine transport, encoded by CAN1 or GAP1 or ALP1.
- H+ [vacuole] + L-arginine [cytoplasm] => H+ [cytoplasm] + L-arginine [vacuole]. L-arganine transport, encoded by VBA2. PMID 15572352.
- H+ [cytoplasm] + L-arginine [cytoplasm] => H+ [mitochondrion] + L-arginine [mitochondrion]. arginine transport, no gene assigned. PMID 9874237.
- H+ [extracellular] + L-asparagine [extracellular] <=> H+ [cytoplasm] + L-asparagine [cytoplasm]. L-asparagine transport, encoded by AGP1 or GNP1 or GAP1 or DIP5. PMID 8660458.
- H+ [vacuole] + L-asparagine [cytoplasm] => H+ [cytoplasm] + L-asparagine [vacuole]. L-asparagine transport, encoded by AVT1. PMID 11274162.
- H+ [vacuole] + L-asparagine [vacuole] => H+ [cytoplasm] + L-asparagine [cytoplasm]. L-aspartate transport, encoded by AVT3 or AVT4. PMID 11274162.
- L-asparagine [cytoplasm] => L-asparagine [mitochondrion]. asparagine transport, no gene assigned.
- H+ [vacuole] + L-aspartate [vacuole] => H+ [cytoplasm] + L-aspartate [cytoplasm]. L-aspartate transport, encoded by AVT6. PMID 11274162.
- H+ [extracellular] + L-aspartate [extracellular] <=> H+ [cytoplasm] + L-aspartate [cytoplasm]. L-aspartate transport, encoded by AGP3 or GAP1 or DIP5.
- L-aspartate [cytoplasm] + L-glutamate [peroxisome] <=> L-aspartate [peroxisome] + L-glutamate [cytoplasm]. aspartate-glutamate transporter, no gene assigned.
- L-aspartate [mitochondrion] + L-glutamate [cytoplasm] => L-aspartate [cytoplasm] + L-glutamate [mitochondrion]. aspartate-glutamate transporter, encoded by AGC1. PMID 14622413.
- L-glutamate [cytoplasm] => L-glutamate [mitochondrion]. L-glutamate transport, encoded by AGC1. PMID 14622413.
- H+ [extracellular] + L-glutamate [extracellular] <=> H+ [cytoplasm] + L-glutamate [cytoplasm]. L-glutamate transport, encoded by AGP1 or AGP3 or GAP1 or DIP5.
- L-glutamate [cytoplasm] <=> L-glutamate [nucleus]. L-glutamate transport, no gene assigned.
- (R)-carnitine [extracellular] <=> (R)-carnitine [cytoplasm]. L-carnitine transport, encoded by AGP2.
- (R)-carnitine [cytoplasm] => (R)-carnitine [peroxisome]. carnitine transport, no gene assigned.
- (R)-carnitine [cytoplasm] + O-acetylcarnitine [peroxisome] => (R)-carnitine [peroxisome] + O-acetylcarnitine [cytoplasm]. carnitine-acetylcarnitine carrier, no gene assigned.
- (R)-carnitine [mitochondrion] + O-acetylcarnitine [cytoplasm] => (R)-carnitine [cytoplasm] + O-acetylcarnitine [mitochondrion]. carnithine-acetylcarnithine carrier, encoded by CRC1.
- O-acetylcarnitine [cytoplasm] => O-acetylcarnitine [mitochondrion]. O-acetylcarnintine transport into mitochondria, no gene assigned.
- H+ [extracellular] + L-cysteine [extracellular] <=> H+ [cytoplasm] + L-cysteine [cytoplasm]. L-cystine transport, encoded by BAP2 or TAT1 or AGP1 or BAP3 or GNP1 or GAP1 or TAT2. PMID 9573211.
- H+ [vacuole] + L-cystine [vacuole] => H+ [cytoplasm] + L-cystine [cytoplasm]. L-cystine transport, encoded by ERS1. PMID 11689434.
- H+ [vacuole] + L-glutamate [vacuole] => H+ [cytoplasm] + L-glutamate [cytoplasm]. L-glutamate transport, encoded by AVT6. PMID 11274162.
- H+ [extracellular] + L-glutamine [extracellular] <=> H+ [cytoplasm] + L-glutamine [cytoplasm]. L-glutamine transport, encoded by AGP1 or GNP1 or GAP1 or DIP5.
- H+ [vacuole] + L-glutamine [cytoplasm] => H+ [cytoplasm] + L-glutamine [vacuole]. L-glutamine transport, encoded by AVT1. PMID 11274162.
- H+ [vacuole] + L-glutamine [vacuole] => H+ [cytoplasm] + L-glutamine [cytoplasm]. L-glutamine transport, encoded by AVT3 or AVT4. PMID 11274162.
- L-glutamine [cytoplasm] <=> L-glutamine [nucleus]. L-glutamine transport, no gene assigned.
- H+ [extracellular] + L-histidine [extracellular] <=> H+ [cytoplasm] + L-histidine [cytoplasm]. L-histidine transport, encoded by TAT1 or HIP1 or GAP1.
- H+ [vacuole] + L-histidine [cytoplasm] => H+ [cytoplasm] + L-histidine [vacuole]. L-histidine transport, vacuolar, encoded by VBA2 or VBA3 or VBA1. PMID 15572352.
- L-histidine [cytoplasm] => L-histidine [mitochondrion]. L-histidine transport, mitochondrial, no gene assigned.
- H+ [extracellular] + L-isoleucine [extracellular] <=> H+ [cytoplasm] + L-isoleucine [cytoplasm]. L-isoleucine transport, encoded by BAP2 or TAT1 or AGP1 or BAP3 or GAP1.
- L-isoleucine [vacuole] <=> L-isoleucine [cytoplasm]. L-isoleucine transport, encoded by ATG22. PMID 17021250.
- H+ [vacuole] + L-isoleucine [cytoplasm] => H+ [cytoplasm] + L-isoleucine [vacuole]. L-isoleucine transport, encoded by AVT1. PMID 11274162.
- H+ [vacuole] + L-isoleucine [vacuole] => H+ [cytoplasm] + L-isoleucine [cytoplasm]. L-isoleucine transport, encoded by AVT3 or AVT4. PMID 11274162.
- (S)-lactate [extracellular] + H+ [extracellular] => (S)-lactate [cytoplasm] + H+ [cytoplasm]. L-lactate transport, encoded by JEN1. PMID 10198029.
- (S)-lactate [cytoplasm] <=> (S)-lactate [mitochondrion]. L-lactate transport, encoded by JEN1. PMID 17761666.
- H+ [extracellular] + L-leucine [extracellular] <=> H+ [cytoplasm] + L-leucine [cytoplasm]. L-leucine transport, encoded by BAP2 or TAT1 or AGP1 or BAP3 or GNP1 or GAP1.
- L-leucine [vacuole] <=> L-leucine [cytoplasm]. L-leucine transport, vacuoluar, encoded by ATG22. PMID 17021250.
- H+ [vacuole] + L-leucine [cytoplasm] => H+ [cytoplasm] + L-leucine [vacuole]. L-leucine transport, vacuoluar, encoded by AVT1. PMID 11274162.
- H+ [vacuole] + L-leucine [vacuole] => H+ [cytoplasm] + L-leucine [cytoplasm]. L-leucine transport, vacuoluar, encoded by AVT3 or AVT4. PMID 11274162.
- H+ [extracellular] + L-lysine [extracellular] <=> H+ [cytoplasm] + L-lysine [cytoplasm]. L-lysine transport, encoded by GAP1 or LYP1.
- H+ [vacuole] + L-lysine [cytoplasm] => H+ [cytoplasm] + L-lysine [vacuole]. L-lysine transport, encoded by VBA2 or VBA3 or VBA1. PMID 15572352.
- L-lysine [cytoplasm] => L-lysine [mitochondrion]. lysine transport, no gene assigned.
- H+ [extracellular] + L-methionine [extracellular] <=> H+ [cytoplasm] + L-methionine [cytoplasm]. L-methionine transport, encoded by BAP2 or AGP1 or BAP3 or GNP1 or MUP1 or MUP3 or GAP1.
- H+ [extracellular] + L-phenylalanine [extracellular] <=> H+ [cytoplasm] + L-phenylalanine [cytoplasm]. L-phenylalanine transport, encoded by BAP2 or AGP1 or BAP3 or GAP1 or TAT2.
- L-phenylalanine [cytoplasm] => L-phenylalanine [mitochondrion]. phenylalanine transport, no gene assigned.
- H+ [extracellular] + L-proline [extracellular] <=> H+ [cytoplasm] + L-proline [cytoplasm]. L-proline transport, encoded by GAP1 or PUT4.
- L-proline [cytoplasm] <=> L-proline [mitochondrion]. L-proline transport, no gene assigned.
- H+ [extracellular] + L-serine [extracellular] <=> H+ [cytoplasm] + L-serine [cytoplasm]. L-serine transport, encoded by AGP1 or GNP1 or AGP3 or GAP1 or DIP5.
- L-serine [cytoplasm] <=> L-serine [endoplasmic reticulum]. L-serine transport, no gene assigned.
- L-serine [cytoplasm] <=> L-serine [mitochondrion]. serine transport, no gene assigned.
- L-serine [cytoplasm] <=> L-serine [endoplasmic reticulum membrane]. L-serine transport, cytoplasm-ER membrane, no gene assigned.
- H+ [extracellular] + L-threonine [extracellular] <=> H+ [cytoplasm] + L-threonine [cytoplasm]. L-threonine transport, encoded by TAT1 or AGP1 or BAP3 or GNP1 or GAP1. PMID 9489675.
- L-threonine [cytoplasm] => L-threonine [mitochondrion]. threonine transport, no gene assigned.
- H+ [extracellular] + L-tryptophan [extracellular] <=> H+ [cytoplasm] + L-tryptophan [cytoplasm]. L-tryptophan transport, encoded by BAP2 or TAT1 or BAP3 or GAP1 or TAT2. PMID 9573211.
- L-tryptophan [cytoplasm] => L-tryptophan [mitochondrion]. tryptophan transport, no gene assigned.
- H+ [extracellular] + L-tyrosine [extracellular] <=> H+ [cytoplasm] + L-tyrosine [cytoplasm]. L-tyrosine transport, encoded by BAP2 or TAT1 or AGP1 or BAP3 or GAP1 or TAT2.
- L-tyrosine [vacuole] <=> L-tyrosine [cytoplasm]. L-tyrosine transport, encoded by ATG22. PMID 17021250.
- H+ [vacuole] + L-tyrosine [cytoplasm] => H+ [cytoplasm] + L-tyrosine [vacuole]. L-tyrosine transport, encoded by VBA2 or AVT1. PMID 15572352.
- H+ [vacuole] + L-tyrosine [vacuole] => H+ [cytoplasm] + L-tyrosine [cytoplasm]. L-tyrosine transport, encoded by AVT3 or AVT4. PMID 11274162.
- L-tyrosine [cytoplasm] => L-tyrosine [mitochondrion]. tyrosine transport, no gene assigned.
- L-tyrosine [cytoplasm] <=> L-tyrosine [peroxisome]. tyrosine transport, no gene assigned.
- H+ [extracellular] + L-valine [extracellular] <=> H+ [cytoplasm] + L-valine [cytoplasm]. L-valine transport, encoded by BAP2 or TAT1 or AGP1 or BAP3 or GAP1.
- L-valine [cytoplasm] <=> L-valine [mitochondrion]. valine transport, no gene assigned.
- lanosterol [extracellular] <=> lanosterol [cytoplasm]. lanosterol transport, encoded by PDR11 or AUS1. PMID 12077145.
- lanosterol [cytoplasm] <=> lanosterol [endoplasmic reticulum membrane]. lanosterol transport, cytoplasm-ER membrane, no gene assigned.
- lanosterol [endoplasmic reticulum membrane] <=> lanosterol [lipid particle]. lanosterol transport, ER membrane-lipid particle, no gene assigned.
- H+ [extracellular] + maltose [extracellular] => H+ [cytoplasm] + maltose [cytoplasm]. maltose transport, encoded by MAL31 or MPH2 or MAL11 or MPH3. PMID 7483839.